# Biosynthesis of secondary metabolites - Aegilops tauschii (wheat D) (part 2 of 6)
KEGG pathway ats01110
Organism: Aegilops tauschii (wheat D) (Eukaryotes > Plants > Monocots > Grass family)
Genes are placed on KEGG's reference pathway by orthology. The organism may not use every step.

[C5 isoprenoid biosynthesis, non-mevalonate pathway (module M00096, complete in this genome)]
2) 1-Deoxy-D-xylulose 5-phosphate <=> 2-C-Methyl-D-erythritol 4-phosphate. 2-C-Methyl-D-erythritol 4-phosphate + NADP+ <=> 1-Deoxy-D-xylulose 5-phosphate + NADPH + H+ (R05688, EC 1.1.1.267). Catalysed by 1-deoxy-D-xylulose-5-phosphate reductoisomerase: 109732441, 109737145.
3) 2-C-Methyl-D-erythritol 4-phosphate <=> 4-(Cytidine 5'-diphospho)-2-C-methyl-D-erythritol. 2-C-Methyl-D-erythritol 4-phosphate + CTP <=> 4-(Cytidine 5'-diphospho)-2-C-methyl-D-erythritol + Diphosphate (R05633, EC 2.7.7.60). Catalysed by 2-C-methyl-D-erythritol 4-phosphate cytidylyltransferase: 109757988.
4) 4-(Cytidine 5'-diphospho)-2-C-methyl-D-erythritol <=> 2-Phospho-4-(cytidine 5'-diphospho)-2-C-methyl-D-erythritol. 4-(Cytidine 5'-diphospho)-2-C-methyl-D-erythritol + ATP <=> 2-Phospho-4-(cytidine 5'-diphospho)-2-C-methyl-D-erythritol + ADP (R05634, EC 2.7.1.148). Catalysed by 4-diphosphocytidyl-2-C-methyl-D-erythritol kinase: 109785156.
5) 2-Phospho-4-(cytidine 5'-diphospho)-2-C-methyl-D-erythritol <=> 2-C-Methyl-D-erythritol 2,4-cyclodiphosphate. 2-Phospho-4-(cytidine 5'-diphospho)-2-C-methyl-D-erythritol <=> 2-C-Methyl-D-erythritol 2,4-cyclodiphosphate + CMP (R05637, EC 4.6.1.12). Catalysed by 2-C-methyl-D-erythritol 2,4-cyclodiphosphate synthase: 109780119.
6) 2-C-Methyl-D-erythritol 2,4-cyclodiphosphate <=> 1-Hydroxy-2-methyl-2-butenyl 4-diphosphate. 2-C-Methyl-D-erythritol 2,4-cyclodiphosphate + 2 Reduced ferredoxin <=> 1-Hydroxy-2-methyl-2-butenyl 4-diphosphate + H2O + 2 Oxidized ferredoxin (R08689, EC 1.17.7.1). Catalysed by (E)-4-hydroxy-3-methylbut-2-enyl-diphosphate synthase: 109746781. Alternatively: 1-Hydroxy-2-methyl-2-butenyl 4-diphosphate + H2O + Oxidized flavodoxin <=> 2-C-Methyl-D-erythritol 2,4-cyclodiphosphate + Reduced flavodoxin (R10859, EC 1.17.7.3). Catalysed by (E)-4-hydroxy-3-methylbut-2-enyl-diphosphate synthase: 109746781.
7) 1-Hydroxy-2-methyl-2-butenyl 4-diphosphate <=> Isopentenyl diphosphate. 1-Hydroxy-2-methyl-2-butenyl 4-diphosphate + 2 Reduced ferredoxin + 2 H+ <=> Isopentenyl diphosphate + 2 Oxidized ferredoxin + H2O (R05884, EC 1.17.7.4). Catalysed by 4-hydroxy-3-methylbut-2-en-1-yl diphosphate reductase: 109742400.
8) Isopentenyl diphosphate <=> Dimethylallyl diphosphate (R01123, EC 5.3.3.2). Catalysed by isopentenyl-diphosphate Delta-isomerase: 109738366, 109755070.

[Mugineic acid biosynthesis, methionine => 3-epihydroxymugineic acid (module M00953, complete in this genome)]
1) L-Methionine <=> S-Adenosyl-L-methionine. Orthophosphate + Diphosphate + S-Adenosyl-L-methionine <=> ATP + L-Methionine + H2O (R00177, EC 2.5.1.6). Catalysed by S-adenosylmethionine synthetase: 109731770, 109745373, 109763766, 109764582, 109764583.
2) S-Adenosyl-L-methionine <=> Nicotianamine. 3 S-Adenosyl-L-methionine <=> 3 5'-Methylthioadenosine + Nicotianamine (R00075, EC 2.5.1.43). Catalysed by nicotianamine synthase: 109733201, 109738215, 109738921, 109739435, 109741827, 109748004, 109776735, 109777780, 109779038, 109787587, 109787589.
3) Nicotianamine <=> 3''-Deamino-3''-oxonicotianamine. Nicotianamine + 2-Oxoglutarate <=> 3''-Deamino-3''-oxonicotianamine + L-Glutamate (R07277, EC 2.6.1.80). Catalysed by nicotianamine aminotransferase: 109747034, 109747035.
4) 3''-Deamino-3''-oxonicotianamine <=> 2'-Deoxymugineic acid. 2'-Deoxymugineic acid + NAD+ <=> 3''-Deamino-3''-oxonicotianamine + NADH + H+ (R07141, EC 1.1.1.285). Catalysed by 3''-deamino-3''-oxonicotianamine reductase: 109765063, 109784549, 109784858. Alternatively: 2'-Deoxymugineic acid + NADP+ <=> 3''-Deamino-3''-oxonicotianamine + NADPH + H+ (R07142, EC 1.1.1.285). Catalysed by 3''-deamino-3''-oxonicotianamine reductase: 109765063, 109784549, 109784858.
5) 2'-Deoxymugineic acid <=> Mugineic acid. 2'-Deoxymugineic acid + 2-Oxoglutarate + Oxygen <=> Mugineic acid + Succinate + CO2 (R07185, EC 1.14.11.24). Catalysed by 2'-deoxymugineic-acid 2'-dioxygenase / mugineic-acid 3-dioxygenase: 109735390, 109735399, 109749040, 109749041, 109751383, 109765035.
6) Mugineic acid <=> 3-Epihydroxymugineic acid. Mugineic acid + 2-Oxoglutarate + Oxygen <=> 3-Epihydroxymugineic acid + Succinate + CO2 (R07186, EC 1.14.11.25). Catalysed by 2'-deoxymugineic-acid 2'-dioxygenase / mugineic-acid 3-dioxygenase: 109735390, 109735399, 109749040, 109749041, 109751383, 109765035.
7) From the product of step 4: 2'-Deoxymugineic acid <=> 3-Epihydroxy-2'-deoxymugineic acid. 2'-Deoxymugineic acid + 2-Oxoglutarate + Oxygen <=> 3-Epihydroxy-2'-deoxymugineic acid + Succinate + CO2 (R07187, EC 1.14.11.25). Catalysed by 2'-deoxymugineic-acid 2'-dioxygenase / mugineic-acid 3-dioxygenase: 109735390, 109735399, 109749040, 109749041, 109751383, 109765035.
8) 3-Epihydroxy-2'-deoxymugineic acid <=> 3-Epihydroxymugineic acid. 3-Epihydroxy-2'-deoxymugineic acid + 2-Oxoglutarate + Oxygen <=> 3-Epihydroxymugineic acid + Succinate + CO2 (R12826, EC 1.14.11.24). Catalysed by 2'-deoxymugineic-acid 2'-dioxygenase / mugineic-acid 3-dioxygenase: 109735390, 109735399, 109749040, 109749041, 109751383, 109765035.

[Lysine biosynthesis, DAP aminotransferase pathway, aspartate => lysine (module M00527, complete in this genome)]
1) L-Aspartate <=> 4-Phospho-L-aspartate. ATP + L-Aspartate <=> ADP + 4-Phospho-L-aspartate (R00480, EC 2.7.2.4). Catalysed by aspartate kinase: 109735601, 109754076, 109754083, 109762191, 109776602, 109784525; bifunctional aspartokinase / homoserine dehydrogenase 1: 109754694.
2) 4-Phospho-L-aspartate <=> L-Aspartate 4-semialdehyde. L-Aspartate 4-semialdehyde + Orthophosphate + NADP+ <=> 4-Phospho-L-aspartate + NADPH + H+ (R02291, EC 1.2.1.11). Catalysed by aspartate-semialdehyde dehydrogenase: 109743487.
3) L-Aspartate 4-semialdehyde <=> (2S,4S)-4-Hydroxy-2,3,4,5-tetrahydrodipicolinate. L-Aspartate 4-semialdehyde + Pyruvate <=> (2S,4S)-4-Hydroxy-2,3,4,5-tetrahydrodipicolinate + H2O (R10147, EC 4.3.3.7). Catalysed by 4-hydroxy-tetrahydrodipicolinate synthase: 109764905, 109781151.
4) (2S,4S)-4-Hydroxy-2,3,4,5-tetrahydrodipicolinate <=> 2,3,4,5-Tetrahydrodipicolinate. 2,3,4,5-Tetrahydrodipicolinate + NAD+ + H2O <=> (2S,4S)-4-Hydroxy-2,3,4,5-tetrahydrodipicolinate + NADH + H+ (R04198, EC 1.17.1.8). Catalysed by 4-hydroxy-tetrahydrodipicolinate reductase: 109741219, 109783629. Alternatively: 2,3,4,5-Tetrahydrodipicolinate + NADP+ + H2O <=> (2S,4S)-4-Hydroxy-2,3,4,5-tetrahydrodipicolinate + NADPH + H+ (R04199, EC 1.17.1.8). Catalysed by 4-hydroxy-tetrahydrodipicolinate reductase: 109741219, 109783629.
5) 2,3,4,5-Tetrahydrodipicolinate <=> LL-2,6-Diaminoheptanedioate. LL-2,6-Diaminoheptanedioate + 2-Oxoglutarate <=> 2,3,4,5-Tetrahydrodipicolinate + L-Glutamate + H2O (R07613, EC 2.6.1.83). Catalysed by LL-diaminopimelate aminotransferase: 109745247, 109772860, 109782348.
6) LL-2,6-Diaminoheptanedioate <=> meso-2,6-Diaminoheptanedioate (R02735, EC 5.1.1.7). Catalysed by diaminopimelate epimerase: 109787552.
7) meso-2,6-Diaminoheptanedioate <=> L-Lysine. meso-2,6-Diaminoheptanedioate <=> L-Lysine + CO2 (R00451, EC 4.1.1.20). Catalysed by diaminopimelate decarboxylase: 109769879.

[Ascorbate biosynthesis, plants, fructose-6P => ascorbate (module M00114, complete in this genome)]
1) D-Fructose 6-phosphate <=> D-Mannose 6-phosphate. D-Mannose 6-phosphate <=> D-Fructose 6-phosphate (R00772, EC 5.3.1.8). Catalysed by mannose-6-phosphate isomerase: 109749832, 109770599.
2) D-Mannose 6-phosphate <=> D-Mannose 1-phosphate (R01818, EC 5.4.2.8). Catalysed by phosphomannomutase: 109733285, 109746017, 109755852.
3) D-Mannose 1-phosphate <=> GDP-mannose. GTP + D-Mannose 1-phosphate <=> Diphosphate + GDP-mannose (R00885, EC 2.7.7.13). Catalysed by mannose-1-phosphate guanylyltransferase: 109769703, 109770165, 109772152.
4) GDP-mannose <=> GDP-L-galactose (R00889, EC 5.1.3.18). Catalysed by GDP-D-mannose 3', 5'-epimerase: 109766532, 109777428.
5) GDP-L-galactose <=> beta-L-Galactose 1-phosphate. GDP-L-galactose + D-Mannose 1-phosphate <=> beta-L-Galactose 1-phosphate + GDP-mannose (R07678, EC 2.7.7.69). Catalysed by GDP-L-galactose phosphorylase: 109736377, 109741548, 109780373, 109781055.
6) beta-L-Galactose 1-phosphate <=> L-Galactose. beta-L-Galactose 1-phosphate + H2O <=> L-Galactose + Orthophosphate (R07674, EC 3.1.3.93). Catalysed by inositol-phosphate phosphatase / L-galactose 1-phosphate phosphatase: 109738639; inositol-phosphate phosphatase / L-galactose 1-phosphate phosphatase / histidinol-phosphatase: 109768500.
7) L-Galactose <=> L-Galactono-1,4-lactone. L-Galactose + NAD+ <=> L-Galactono-1,4-lactone + NADH + H+ (R07675, EC 1.1.1.316). Catalysed by L-galactose dehydrogenase: 109753847.
8) L-Galactono-1,4-lactone <=> Ascorbate. L-Galactono-1,4-lactone + 2 Ferricytochrome c <=> Ascorbate + 2 Ferrocytochrome c + 2 H+ (R00640, EC 1.3.2.3). Catalysed by L-galactono-1,4-lactone dehydrogenase: 109745724.

[Gibberellin A12 biosynthesis, plants, GAPP => GA12 (module M00927, complete in this genome)]
1) Geranylgeranyl diphosphate <=> ent-Copalyl diphosphate (R02068, EC 5.5.1.13). Catalysed by ent-copalyl diphosphate synthase: 109734065, 109734071, 109737607.
2) ent-Copalyl diphosphate <=> ent-Kaurene. ent-Copalyl diphosphate <=> ent-Kaurene + Diphosphate (R05092, EC 4.2.3.19). Catalysed by ent-kaurene synthase: 109754648, 109764882, 109780574, 109780577, 109780593.
3) ent-Kaurene <=> Kaur-16-en-18-ol. ent-Kaurene + [Reduced NADPH---hemoprotein reductase] + Oxygen <=> Kaur-16-en-18-ol + [Oxidized NADPH---hemoprotein reductase] + H2O (R06291, EC 1.14.14.86). Catalysed by ent-kaurene oxidase: 109764879, 109786379.
4) Kaur-16-en-18-ol <=> Kaur-16-en-18-al. Kaur-16-en-18-ol + [Reduced NADPH---hemoprotein reductase] + Oxygen <=> Kaur-16-en-18-al + [Oxidized NADPH---hemoprotein reductase] + 2 H2O (R06292, EC 1.14.14.86). Catalysed by ent-kaurene oxidase: 109764879, 109786379.
5) Kaur-16-en-18-al <=> Kaur-16-en-18-oic acid. Kaur-16-en-18-al + [Reduced NADPH---hemoprotein reductase] + Oxygen <=> Kaur-16-en-18-oic acid + [Oxidized NADPH---hemoprotein reductase] + H2O (R06293, EC 1.14.14.86). Catalysed by ent-kaurene oxidase: 109764879, 109786379.
6) Kaur-16-en-18-oic acid <=> ent-7alpha-Hydroxykaur-16-en-19-oic acid. Kaur-16-en-18-oic acid + [Reduced NADPH---hemoprotein reductase] + Oxygen <=> ent-7alpha-Hydroxykaur-16-en-19-oic acid + [Oxidized NADPH---hemoprotein reductase] + H2O (R06294, EC 1.14.14.107). Catalysed by ent-kaurenoic acid monooxygenase: 109777068.
7) ent-7alpha-Hydroxykaur-16-en-19-oic acid <=> Gibberellin A12 aldehyde. ent-7alpha-Hydroxykaur-16-en-19-oic acid + [Reduced NADPH---hemoprotein reductase] + Oxygen <=> Gibberellin A12 aldehyde + [Oxidized NADPH---hemoprotein reductase] + 2 H2O (R06295, EC 1.14.14.107). Catalysed by ent-kaurenoic acid monooxygenase: 109777068.
8) Gibberellin A12 aldehyde <=> Gibberellin A12. Gibberellin A12 aldehyde + [Reduced NADPH---hemoprotein reductase] + Oxygen <=> Gibberellin A12 + [Oxidized NADPH---hemoprotein reductase] + H2O (R06297, EC 1.14.14.107). Catalysed by ent-kaurenoic acid monooxygenase: 109777068.

[Gibberellin A4/A1 biosynthesis, plants, GA12/GA53 => GA4/GA1 (module M00928, complete in this genome)]
1) Gibberellin A12 <=> Gibberellin A15 open lactone. Gibberellin A12 + 2-Oxoglutarate + Oxygen <=> Gibberellin A15 open lactone + Succinate + CO2 (R06322, EC 1.14.11.12). Catalysed by gibberellin-44 dioxygenase: 109741857, 109741858, 109752165, 109772523, 109773653.
2) Gibberellin A15 open lactone <=> Gibberellin A24. Gibberellin A15 open lactone + 2-Oxoglutarate + Oxygen <=> Gibberellin A24 + Succinate + CO2 + H2O (R06323, EC 1.14.11.12). Catalysed by gibberellin-44 dioxygenase: 109741857, 109741858, 109752165, 109772523, 109773653.
3) Gibberellin A24 <=> Gibberellin A9. Gibberellin A24 <=> Gibberellin A9 + CO2 (R06326, EC 1.14.11.12). Catalysed by gibberellin-44 dioxygenase: 109741857, 109741858, 109752165, 109772523, 109773653.
4) Gibberellin A9 <=> Gibberellin A4. Gibberellin A9 + 2-Oxoglutarate + Oxygen <=> Gibberellin A4 + Succinate + CO2 (R06336, EC 1.14.11.15). Catalysed by gibberellin 3beta-dioxygenase: 109769159.
5) New starting compound: Gibberellin A53 <=> Gibberellin A44 diacid. Gibberellin A53 + 2-Oxoglutarate + Oxygen <=> Gibberellin A44 diacid + Succinate + CO2 (R05097, EC 1.14.11.12). Catalysed by gibberellin-44 dioxygenase: 109741857, 109741858, 109752165, 109772523, 109773653.
6) Gibberellin A44 diacid <=> Gibberellin A19. Gibberellin A44 diacid + 2-Oxoglutarate + Oxygen <=> Gibberellin A19 + Succinate + CO2 + H2O (R03806, EC 1.14.11.12). Catalysed by gibberellin-44 dioxygenase: 109741857, 109741858, 109752165, 109772523, 109773653.
7) Gibberellin A19 <=> Gibberellin A20. Gibberellin A19 + 2 2-Oxoglutarate + 2 Oxygen <=> Gibberellin A20 + 3 CO2 + 2 Succinate + H2O (R03807, EC 1.14.11.12). Catalysed by gibberellin-44 dioxygenase: 109741857, 109741858, 109752165, 109772523, 109773653.
8) Gibberellin A20 <=> Gibberellin A1. Gibberellin A20 + 2-Oxoglutarate + Oxygen <=> Gibberellin A1 + Succinate + CO2 (R03009, EC 1.14.11.15). Catalysed by gibberellin 3beta-dioxygenase: 109769159.

[Shikimate pathway, phosphoenolpyruvate + erythrose-4P => chorismate (module M00022, complete in this genome)]
1) Phosphoenolpyruvate + D-Erythrose 4-phosphate <=> 2-Dehydro-3-deoxy-D-arabino-heptonate 7-phosphate. Phosphoenolpyruvate + D-Erythrose 4-phosphate + H2O <=> 2-Dehydro-3-deoxy-D-arabino-heptonate 7-phosphate + Orthophosphate (R01826, EC 2.5.1.54). Catalysed by 3-deoxy-7-phosphoheptulonate synthase: 109751891, 109776567.
2) 2-Dehydro-3-deoxy-D-arabino-heptonate 7-phosphate <=> 3-Dehydroquinate. 2-Dehydro-3-deoxy-D-arabino-heptonate 7-phosphate <=> 3-Dehydroquinate + Orthophosphate (R03083, EC 4.2.3.4). Catalysed by 3-dehydroquinate synthase: 109780664.
3) 3-Dehydroquinate <=> 3-Dehydroshikimate. 3-Dehydroquinate <=> 3-Dehydroshikimate + H2O (R03084, EC 4.2.1.10). Catalysed by 3-dehydroquinate dehydratase / shikimate dehydrogenase: 109739889, 109746127, 109753509.
4) 3-Dehydroshikimate <=> Shikimate. Shikimate + NADP+ <=> 3-Dehydroshikimate + NADPH + H+ (R02413, EC 1.1.1.25). Catalysed by 3-dehydroquinate dehydratase / shikimate dehydrogenase: 109739889, 109746127, 109753509.
5) Shikimate <=> Shikimate 3-phosphate. ATP + Shikimate <=> ADP + Shikimate 3-phosphate (R02412, EC 2.7.1.71). Catalysed by shikimate kinase: 109761205, 109775020, 109784068, 109786447.
6) Shikimate 3-phosphate <=> 5-O-(1-Carboxyvinyl)-3-phosphoshikimate. Phosphoenolpyruvate + Shikimate 3-phosphate <=> Orthophosphate + 5-O-(1-Carboxyvinyl)-3-phosphoshikimate (R03460, EC 2.5.1.19). Catalysed by 3-phosphoshikimate 1-carboxyvinyltransferase: 109744873, 109744877.
7) 5-O-(1-Carboxyvinyl)-3-phosphoshikimate <=> Chorismate. 5-O-(1-Carboxyvinyl)-3-phosphoshikimate <=> Chorismate + Orthophosphate (R01714, EC 4.2.3.5). Catalysed by chorismate synthase: 109766559.

[C5 isoprenoid biosynthesis, mevalonate pathway (module M00095, complete in this genome)]
1) Acetyl-CoA <=> Acetoacetyl-CoA. 2 Acetyl-CoA <=> CoA + Acetoacetyl-CoA (R00238, EC 2.3.1.16, 2.3.1.9). Catalysed by acetyl-CoA C-acetyltransferase: 109748562, 109773894, 109780467, 120976325; acetyl-CoA acyltransferase 1: 109779883, 109787002.
2) Acetoacetyl-CoA + Acetyl-CoA <=> (S)-3-Hydroxy-3-methylglutaryl-CoA. (S)-3-Hydroxy-3-methylglutaryl-CoA + CoA <=> Acetyl-CoA + H2O + Acetoacetyl-CoA (R01978, EC 2.3.3.10). Catalysed by hydroxymethylglutaryl-CoA synthase: 109735082, 109735901, 109775623.
3) (S)-3-Hydroxy-3-methylglutaryl-CoA <=> (R)-Mevalonate. (R)-Mevalonate + CoA + 2 NADP+ <=> (S)-3-Hydroxy-3-methylglutaryl-CoA + 2 NADPH + 2 H+ (R02082, EC 1.1.1.34). Catalysed by hydroxymethylglutaryl-CoA reductase (NADPH): 109746630, 109752372, 109782286.
4) (R)-Mevalonate <=> (R)-5-Phosphomevalonate. ATP + (R)-Mevalonate <=> ADP + (R)-5-Phosphomevalonate (R02245, EC 2.7.1.36). Catalysed by mevalonate kinase: 109748779.
5) (R)-5-Phosphomevalonate <=> (R)-5-Diphosphomevalonate. ATP + (R)-5-Phosphomevalonate <=> ADP + (R)-5-Diphosphomevalonate (R03245, EC 2.7.4.2). Catalysed by phosphomevalonate kinase: 109741723.
6) (R)-5-Diphosphomevalonate <=> Isopentenyl diphosphate. ATP + (R)-5-Diphosphomevalonate <=> ADP + Orthophosphate + Isopentenyl diphosphate + CO2 (R01121, EC 4.1.1.33). Catalysed by diphosphomevalonate decarboxylase: 109758114, 109785668.
7) Isopentenyl diphosphate <=> Dimethylallyl diphosphate. Reaction R01123 (109738366, 109755070), as in step 8 of module M00096.

[Tryptophan biosynthesis, chorismate => tryptophan (module M00023, complete in this genome)]
1) Chorismate <=> Anthranilate. Chorismate + Ammonia <=> Anthranilate + Pyruvate + H2O (R00985, EC 4.1.3.27). Catalysed by anthranilate synthase component I: 109747164, 109763653; anthranilate synthase component II: 109738666, 109769566. Alternatively: Chorismate + L-Glutamine <=> Anthranilate + Pyruvate + L-Glutamate (R00986, EC 4.1.3.27). Catalysed by anthranilate synthase component I: 109747164, 109763653; anthranilate synthase component II: 109738666, 109769566.
2) Anthranilate <=> N-(5-Phospho-D-ribosyl)anthranilate. N-(5-Phospho-D-ribosyl)anthranilate + Diphosphate <=> Anthranilate + 5-Phospho-alpha-D-ribose 1-diphosphate (R01073, EC 2.4.2.18). Catalysed by anthranilate phosphoribosyltransferase: 109772169.
3) N-(5-Phospho-D-ribosyl)anthranilate <=> 1-(2-Carboxyphenylamino)-1-deoxy-D-ribulose 5-phosphate (R03509, EC 5.3.1.24). Catalysed by phosphoribosylanthranilate isomerase: 109782776.
4) 1-(2-Carboxyphenylamino)-1-deoxy-D-ribulose 5-phosphate <=> Indoleglycerol phosphate. 1-(2-Carboxyphenylamino)-1-deoxy-D-ribulose 5-phosphate <=> Indoleglycerol phosphate + CO2 + H2O (R03508, EC 4.1.1.48). Catalysed by indole-3-glycerol phosphate synthase: 109734219, 109750962, 109779769, 109784320.
5) Indoleglycerol phosphate <=> L-Tryptophan. L-Serine + Indoleglycerol phosphate <=> L-Tryptophan + D-Glyceraldehyde 3-phosphate + H2O (R02722, EC 4.2.1.20). Catalysed by tryptophan synthase alpha chain: 109742681, 109758458; tryptophan synthase beta chain: 109762925; tryptophan synthase beta chain: 109767967.

[Glyoxylate cycle (module M00012, complete in this genome)]
1) Acetyl-CoA + Oxaloacetate <=> Citrate. Citrate + CoA <=> Acetyl-CoA + H2O + Oxaloacetate (R00351, EC 2.3.3.1). Catalysed by citrate synthase: 109742699, 109773224.
2) Citrate <=> cis-Aconitate. Citrate <=> cis-Aconitate + H2O (R01325, EC 4.2.1.3). Catalysed by aconitate hydratase: 109735417, 109738732, 109761903, 109764785.
3) cis-Aconitate <=> Isocitrate. Isocitrate <=> cis-Aconitate + H2O (R01900, EC 4.2.1.3). Catalysed by aconitate hydratase: 109735417, 109738732, 109761903, 109764785.
4) Isocitrate <=> Glyoxylate. Isocitrate <=> Succinate + Glyoxylate (R00479, EC 4.1.3.1). Catalysed by isocitrate/methylisocitrate lyase: 109731718.
5) Acetyl-CoA + Glyoxylate <=> (S)-Malate. (S)-Malate + CoA <=> Acetyl-CoA + H2O + Glyoxylate (R00472, EC 2.3.3.9). Catalysed by malate synthase: 109768280.
6) (S)-Malate <=> Oxaloacetate. (S)-Malate + NAD+ <=> Oxaloacetate + NADH + H+ (R00342, EC 1.1.1.37). Catalysed by malate dehydrogenase: 109742567; malate dehydrogenase: 109749008, 109751657, 109759790, 109772367, 109782175, 109784558.

[Threonine biosynthesis, aspartate => homoserine => threonine (module M00018, complete in this genome)]
1) L-Aspartate <=> 4-Phospho-L-aspartate. Reaction R00480 (109735601, 109754076, 109754083, 109762191, 109776602, 109784525, 109754694), as in step 1 of module M00527.
2) 4-Phospho-L-aspartate <=> L-Aspartate 4-semialdehyde. Reaction R02291 (109743487), as in step 2 of module M00527.
3) L-Aspartate 4-semialdehyde <=> L-Homoserine. L-Homoserine + NAD+ <=> L-Aspartate 4-semialdehyde + NADH + H+ (R01773, EC 1.1.1.3). Catalysed by homoserine dehydrogenase: 109733348; bifunctional aspartokinase / homoserine dehydrogenase 1: 109754694. Alternatively: L-Homoserine + NADP+ <=> L-Aspartate 4-semialdehyde + NADPH + H+ (R01775, EC 1.1.1.3). Catalysed by homoserine dehydrogenase: 109733348; bifunctional aspartokinase / homoserine dehydrogenase 1: 109754694.
4) L-Homoserine <=> O-Phospho-L-homoserine. ATP + L-Homoserine <=> ADP + O-Phospho-L-homoserine (R01771, EC 2.7.1.39). Catalysed by homoserine kinase: 109745431, 109749308.
5) O-Phospho-L-homoserine <=> L-Threonine. O-Phospho-L-homoserine + H2O <=> L-Threonine + Orthophosphate (R01466, EC 4.2.3.1). Catalysed by threonine synthase: 109744960, 109775980.

[Flavanone biosynthesis, phenylalanine => naringenin (module M00137, complete in this genome)]
1) L-Phenylalanine <=> trans-Cinnamate. L-Phenylalanine <=> trans-Cinnamate + Ammonia (R00697, EC 4.3.1.24, 4.3.1.25). Catalysed by phenylalanine ammonia-lyase: 109736056, 109750201, 109750202, 109750206, 109750207, 109752036, 109752043, 109758771, 109758772, 109758784, 109758790, 109760444, 109764463, 109764464, 109767405, 109777317; phenylalanine/tyrosine ammonia-lyase: 109753501, 109753502, 109764465, 109782978, 109783107, 109786255, 141021582, 141021583.
2) trans-Cinnamate <=> 4-Coumarate. trans-Cinnamate + [Reduced NADPH---hemoprotein reductase] + Oxygen <=> 4-Coumarate + [Oxidized NADPH---hemoprotein reductase] + H2O (R02253, EC 1.14.14.91). Catalysed by trans-cinnamate 4-monooxygenase: 109751434, 109754216, 109762639, 109770341, 109771714, 109777191.
3) 4-Coumarate <=> p-Coumaroyl-CoA. ATP + 4-Coumarate + CoA <=> AMP + Diphosphate + p-Coumaroyl-CoA (R01616, EC 6.2.1.12). Catalysed by 4-coumarate--CoA ligase: 109733659, 109738097, 109739271, 109741493, 109754527, 109754969, 109755182, 109755186, 109755189, 109781052, 109781054, 109783113, 109784645.
4) p-Coumaroyl-CoA <=> Naringenin chalcone. p-Coumaroyl-CoA + 3 Malonyl-CoA <=> Naringenin chalcone + 4 CoA + 3 CO2 (R01613, EC 2.3.1.74). Catalysed by chalcone synthase: 109739868, 109739869, 109743740, 109743836, 109752472, 109752473, 109752474, 109758766, 109768285, 109768286, 109775495, 109775497, 109775499, 109775501, 109780460, 109787049, 120970793.
5) Naringenin chalcone <=> Naringenin. Naringenin <=> Naringenin chalcone (R02446, EC 5.5.1.6). Catalysed by chalcone isomerase: 109764886, 109782217.

[Cyanogenic glycoside biosynthesis, tyrosine => dhurrin (module M00369, complete in this genome)]
1) L-Tyrosine <=> N-Hydroxy-L-tyrosine. L-Tyrosine + Oxygen + [Reduced NADPH---hemoprotein reductase] <=> N-Hydroxy-L-tyrosine + [Oxidized NADPH---hemoprotein reductase] + H2O (R00730, EC 1.14.14.36). Catalysed by tyrosine N-monooxygenase: 109735617, 109735773, 109747263, 109761069, 109761668, 109761669, 109761674, 109762566, 109763923, 109773788, 109784188, 109784348.
2) N-Hydroxy-L-tyrosine <=> N,N-Dihydroxy-L-tyrosine. N-Hydroxy-L-tyrosine + Oxygen + [Reduced NADPH---hemoprotein reductase] <=> N,N-Dihydroxy-L-tyrosine + [Oxidized NADPH---hemoprotein reductase] + H2O (R04460, EC 1.14.14.36). Catalysed by tyrosine N-monooxygenase: 109735617, 109735773, 109747263, 109761069, 109761668, 109761669, 109761674, 109762566, 109763923, 109773788, 109784188, 109784348.
3) N,N-Dihydroxy-L-tyrosine <=> (E)-4-Hydroxyphenylacetaldoxime. N,N-Dihydroxy-L-tyrosine <=> (E)-4-Hydroxyphenylacetaldehyde oxime + CO2 + H2O (R07190, EC 1.14.14.36). Catalysed by tyrosine N-monooxygenase: 109735617, 109735773, 109747263, 109761069, 109761668, 109761669, 109761674, 109762566, 109763923, 109773788, 109784188, 109784348.
4) (E)-4-Hydroxyphenylacetaldoxime <=> (S)-4-Hydroxymandelonitrile. (E)-4-Hydroxyphenylacetaldehyde oxime + [Reduced NADPH---hemoprotein reductase] + Oxygen <=> (S)-4-Hydroxymandelonitrile + [Oxidized NADPH---hemoprotein reductase] + 2 H2O (R05728, EC 1.14.14.37). Catalysed by 4-hydroxyphenylacetaldehyde oxime monooxygenase: 109733661, 109735602, 109737065, 109737957, 109747539, 109747544, 109748981, 109750951, 109751569, 109769118, 109769136, 109784191, 109784631, 109787604.
5) (S)-4-Hydroxymandelonitrile <=> Dhurrin. UDP-glucose + (S)-4-Hydroxymandelonitrile <=> UDP + Dhurrin (R04296, EC 2.4.1.85). Catalysed by cyanohydrin beta-glucosyltransferase: 109786124.

[Abscisic acid biosynthesis, plants, 9'-cis-neoxanthin/9-cis-violaxanthin => abscisic acid (module M00372, complete in this genome)]
1) 9'-cis-Neoxanthin <=> Xanthoxin. 9'-cis-Neoxanthin + Oxygen <=> Xanthoxin + C25-Allenic-apo-aldehyde (R06952, EC 1.13.11.51). Catalysed by 9-cis-epoxycarotenoid dioxygenase: 109742916, 109749210, 109751445, 109770448, 109770578, 109784162.
2) New starting compound: 9-cis-Violaxanthin <=> Xanthoxin. 9-cis-Violaxanthin + Oxygen <=> Xanthoxin + C25-Epoxy-apo-aldehyde (R06953, EC 1.13.11.51). Catalysed by 9-cis-epoxycarotenoid dioxygenase: 109742916, 109749210, 109751445, 109770448, 109770578, 109784162.
3) Xanthoxin <=> Abscisic aldehyde. Xanthoxin + NAD+ <=> Abscisic aldehyde + NADH + H+ (R06954, EC 1.1.1.288). Catalysed by xanthoxin dehydrogenase: 109784728.
4) Abscisic aldehyde <=> Abscisate. Abscisic aldehyde + H2O + Oxygen <=> Abscisate + Hydrogen peroxide (R06957, EC 1.2.3.14). Catalysed by abscisic-aldehyde oxidase: 109758193, 109782846, 109785188, 109785191.

[Leucine biosynthesis, 2-oxoisovalerate => 2-oxoisocaproate (module M00432, complete in this genome)]
1) 3-Methyl-2-oxobutanoic acid + Acetyl-CoA <=> alpha-Isopropylmalate. alpha-Isopropylmalate + CoA <=> Acetyl-CoA + 3-Methyl-2-oxobutanoic acid + H2O (R01213, EC 2.3.3.13). Catalysed by 2-isopropylmalate synthase: 109751481, 109758886.
2) alpha-Isopropylmalate <=> (2R,3S)-3-Isopropylmalate. alpha-Isopropylmalate <=> 2-Isopropylmaleate + H2O (R03968, EC 4.2.1.33). Catalysed by 3-isopropylmalate/(R)-2-methylmalate dehydratase large subunit: 109778624; 3-isopropylmalate/(R)-2-methylmalate dehydratase small subunit: 109740629. Then: (2R,3S)-3-Isopropylmalate <=> 2-Isopropylmaleate + H2O (R04001, EC 4.2.1.33). Catalysed by 3-isopropylmalate/(R)-2-methylmalate dehydratase large subunit: 109778624; 3-isopropylmalate/(R)-2-methylmalate dehydratase small subunit: 109740629.
3) (2R,3S)-3-Isopropylmalate => 4-Methyl-2-oxopentanoate. (2R,3S)-3-Isopropylmalate + NAD+ <=> (2S)-2-Isopropyl-3-oxosuccinate + NADH + H+ (R04426, EC 1.1.1.85). Catalysed by 3-isopropylmalate dehydrogenase: 109765911. Then: 4-Methyl-2-oxopentanoate + CO2 <=> (2S)-2-Isopropyl-3-oxosuccinate (R01652). Non-enzymatic.

[Melatonin biosynthesis, plants, tryptophan => serotonin => melatonin (module M00936, complete in this genome)]
1) L-Tryptophan <=> Tryptamine. L-Tryptophan <=> Tryptamine + CO2 (R00685, EC 4.1.1.105, 4.1.1.28). Catalysed by aromatic-L-amino-acid/L-tryptophan decarboxylase: 109734067, 109739063, 109745201, 109748394, 109749033, 109749204, 109751651, 109754049, 109756139, 109756159, 109758274, 109759289, 109759294, 109760837, 109781101, 109782055, 109783548, 109783549.
2) Tryptamine <=> Serotonin. Tryptamine + [Reduced NADPH---hemoprotein reductase] + Oxygen <=> Serotonin + [Oxidized NADPH---hemoprotein reductase] + H2O (R12659, EC 1.14.14.186). Catalysed by tryptamine 5-hydroxylase: 109739846, 109782705.
3) Serotonin <=> N-Acetylserotonin. Acetyl-CoA + Serotonin <=> CoA + N-Acetylserotonin (R02911, EC 2.3.1.87). Catalysed by aralkylamine N-acetyltransferase: 109752019, 109764125.
4) N-Acetylserotonin <=> Melatonin. S-Adenosyl-L-methionine + N-Acetylserotonin <=> S-Adenosyl-L-homocysteine + Melatonin (R03130, EC 2.1.1.4). Catalysed by acetylserotonin O-methyltransferase, plant: 109738391, 109745977, 109748218, 109761943, 109767445, 109777364.

[Lutein biosynthesis, plants, lycopene => lutein (module M01040, complete in this genome)]
1) Lycopene <=> delta-Carotene (R06963, EC 5.5.1.18). Catalysed by lycopene epsilon-cyclase: 109738556.
2) delta-Carotene <=> alpha-Carotene (R06962, EC 5.5.1.19). Catalysed by lycopene beta-cyclase: 109754598.
3) alpha-Carotene <=> Zeinoxanthin. alpha-Carotene + 2 Reduced ferredoxin + H+ + Oxygen <=> Zeinoxanthin + 2 Oxidized ferredoxin + H2O (R07530, EC 1.14.15.24, 1.14.-.-). Catalysed by beta-carotene 3-hydroxylase: 109759864, 109783558; beta-ring hydroxylase: 109779885.
4) Zeinoxanthin <=> Lutein. Zeinoxanthin + [Reduced NADPH---hemoprotein reductase] + Oxygen <=> Lutein + [Oxidized NADPH---hemoprotein reductase] + H2O (R07531, EC 1.14.14.158). Catalysed by carotenoid epsilon hydroxylase: 109740072.

[Xanthophyll cycle (module M01046, complete in this genome)]
1) Violaxanthin <=> Antheraxanthin. Violaxanthin + Ascorbate <=> Antheraxanthin + Dehydroascorbate + H2O (R07178, EC 1.23.5.1). Catalysed by violaxanthin de-epoxidase: 109771495.
2) Antheraxanthin <=> Zeaxanthin. Antheraxanthin + Ascorbate <=> Zeaxanthin + Dehydroascorbate + H2O (R07179, EC 1.23.5.1). Catalysed by violaxanthin de-epoxidase: 109771495.
3) Zeaxanthin <=> Antheraxanthin. Zeaxanthin + 2 Reduced ferredoxin + 2 H+ + Oxygen <=> Antheraxanthin + 2 Oxidized ferredoxin + H2O (R06946, EC 1.14.15.21). Catalysed by zeaxanthin epoxidase: 109743907.
4) Antheraxanthin <=> Violaxanthin. Antheraxanthin + 2 Reduced ferredoxin + 2 H+ + Oxygen <=> Violaxanthin + 2 Oxidized ferredoxin + H2O (R06947, EC 1.14.15.21). Catalysed by zeaxanthin epoxidase: 109743907.

[Zeaxanthin biosynthesis, lycopene => beta-carotene => zeaxanthin (module M01045, complete in this genome)]
1) Lycopene <=> gamma-Carotene (R05341, EC 5.5.1.19). Catalysed by lycopene beta-cyclase: 109754598.
2) gamma-Carotene <=> beta-Carotene (R03824, EC 5.5.1.19). Catalysed by lycopene beta-cyclase: 109754598.
3) beta-Carotene <=> beta-Cryptoxanthin. beta-Carotene + 2 Reduced ferredoxin + H+ + Oxygen <=> beta-Cryptoxanthin + 2 Oxidized ferredoxin + H2O (R07558, EC 1.14.15.24, 1.14.-.-). Catalysed by beta-carotene 3-hydroxylase: 109759864, 109783558; beta-ring hydroxylase: 109779885.
4) beta-Cryptoxanthin <=> Zeaxanthin. beta-Cryptoxanthin + 2 Reduced ferredoxin + H+ + Oxygen <=> Zeaxanthin + 2 Oxidized ferredoxin + H2O (R07559, EC 1.14.15.24, 1.14.-.-). Catalysed by beta-carotene 3-hydroxylase: 109759864, 109783558; beta-ring hydroxylase: 109779885.

[Ethylene biosynthesis, methionine => ethylene (module M00368, complete in this genome)]
1) L-Methionine <=> S-Adenosyl-L-methionine. Reaction R00177 (109731770, 109745373, 109763766, 109764582, 109764583), as in step 1 of module M00953.
2) S-Adenosyl-L-methionine <=> 1-Aminocyclopropane-1-carboxylate. S-Adenosyl-L-methionine <=> 1-Aminocyclopropane-1-carboxylate + 5'-Methylthioadenosine (R00179, EC 4.4.1.14). Catalysed by 1-aminocyclopropane-1-carboxylate synthase: 109742142, 109774526; 1-aminocyclopropane-1-carboxylate synthase 1/2/6: 109756625, 109766279.
3) 1-Aminocyclopropane-1-carboxylate <=> Ethylene. 1-Aminocyclopropane-1-carboxylate + Ascorbate + Oxygen <=> Ethylene + Cyanide ion + Dehydroascorbate + CO2 + 2 H2O (R07214, EC 1.14.17.4). Catalysed by aminocyclopropanecarboxylate oxidase: 109735112, 109739668, 109746094, 109752652, 109754988, 109754989, 109770324, 109770328, 109772806.

[C10-C20 isoprenoid biosynthesis, bacteria (module M00364, complete in this genome)]
1) Dimethylallyl diphosphate + Isopentenyl diphosphate <=> Geranyl diphosphate. Dimethylallyl diphosphate + Isopentenyl diphosphate <=> Diphosphate + Geranyl diphosphate (R01658, EC 2.5.1.1). Catalysed by farnesyl diphosphate synthase: 109745355, 109755054, 109777992, 109785308; geranylgeranyl diphosphate synthase, type II: 109732885, 109736634, 109751671, 109766338, 109770604; geranyl diphosphate synthase: 109742431, 109752353.
2) Geranyl diphosphate + Isopentenyl diphosphate <=> trans,trans-Farnesyl diphosphate. Geranyl diphosphate + Isopentenyl diphosphate <=> Diphosphate + trans,trans-Farnesyl diphosphate (R02003, EC 2.5.1.10). Catalysed by farnesyl diphosphate synthase: 109745355, 109755054, 109777992, 109785308; geranylgeranyl diphosphate synthase, type II: 109732885, 109736634, 109751671, 109766338, 109770604.
3) trans,trans-Farnesyl diphosphate + Isopentenyl diphosphate <=> Geranylgeranyl diphosphate. trans,trans-Farnesyl diphosphate + Isopentenyl diphosphate <=> Diphosphate + Geranylgeranyl diphosphate (R02061, EC 2.5.1.29). Catalysed by geranylgeranyl diphosphate synthase, type II: 109732885, 109736634, 109751671, 109766338, 109770604.

[Tyrosine biosynthesis, chorismate => arogenate => tyrosine (module M00040, complete in this genome)]
1) Chorismate <=> Prephenate (R01715, EC 5.4.99.5). Catalysed by chorismate mutase: 109745855, 109757561, 109757910.
2) Prephenate <=> L-Arogenate. Oxaloacetate + L-Arogenate <=> L-Aspartate + Prephenate (R01731, EC 2.6.1.78). Catalysed by bifunctional aspartate aminotransferase and glutamate/aspartate-prephenate aminotransferase: 109754578.
3) L-Arogenate <=> L-Tyrosine. L-Arogenate + NADP+ <=> L-Tyrosine + CO2 + NADPH + H+ (R00733, EC 1.3.1.78). Catalysed by arogenate dehydrogenase (NADP+), plant: 109757600, 109758435, 109758438.

[Flavonoid biosynthesis, naringenin => pelargonidin (module M00138, complete in this genome)]
1) Naringenin <=> Dihydrokaempferol. Naringenin + 2-Oxoglutarate + Oxygen <=> Dihydrokaempferol + Succinate + CO2 (R02444, EC 1.14.11.9). Catalysed by naringenin 3-dioxygenase: 109770765.
2) Dihydrokaempferol <=> cis-3,4-Leucopelargonidin. cis-3,4-Leucopelargonidin + NADP+ <=> Dihydrokaempferol + NADPH + H+ (R03123, EC 1.1.1.219). Catalysed by bifunctional dihydroflavonol 4-reductase/flavanone 4-reductase: 109757643.
3) cis-3,4-Leucopelargonidin <=> Pelargonidin. cis-3,4-Leucopelargonidin + 2-Oxoglutarate + Oxygen <=> Pelargonidin + Succinate + CO2 + 2 H2O (R04276, EC 1.14.20.4). Catalysed by anthocyanidin synthase: 109756683.

[Cysteine biosynthesis, serine => cysteine (module M00021, complete in this genome)]
1) L-Serine <=> O-Acetyl-L-serine. L-Serine + Acetyl-CoA <=> O-Acetyl-L-serine + CoA (R00586, EC 2.3.1.30). Catalysed by serine O-acetyltransferase: 109739698, 109742053, 109772852, 109787543.
